# alpha-Linolenic acid metabolism - Azoarcus olearius DQS-4
KEGG pathway aoa00592
Organism: Azoarcus olearius DQS-4 (Prokaryotes > Bacteria > Betaproteobacteria > Azoarcus)
Derived from the reference map by orthology, which does not show that the pathway is active here.
Class: Metabolism > Lipid metabolism

Reactions:
- 3-Oxo-OPC8-CoA => OPC6-CoA. OPC6-CoA + Acetyl-CoA <=> CoA + 3-Oxo-OPC8-CoA (R07891, EC 2.3.1.16). Catalysed by acetyl-CoA acyltransferase: dqs_0480.
- 3-Oxo-OPC6-CoA => OPC4-CoA. OPC4-CoA + Acetyl-CoA <=> CoA + 3-Oxo-OPC6-CoA (R07895, EC 2.3.1.16). Catalysed by acetyl-CoA acyltransferase: dqs_0480.
- 3-Oxo-OPC4-CoA => (+)-7-Isojasmonic acid CoA. (+)-7-Isojasmonic acid CoA + Acetyl-CoA <=> CoA + 3-Oxo-OPC4-CoA (R07899, EC 2.3.1.16). Catalysed by acetyl-CoA acyltransferase: dqs_0480.
- Phosphatidylcholine => (9Z,12Z,15Z)-Octadecatrienoic acid. Phosphatidylcholine + H2O <=> 1-Acyl-sn-glycero-3-phosphocholine + (9Z,12Z,15Z)-Octadecatrienoic acid (R07859, EC 3.1.1.4). Catalysed by phospholipase A1/A2: dqs_3347.
- Phosphatidylcholine => (9Z,12Z,15Z)-Octadecatrienoic acid. Phosphatidylcholine + H2O <=> 2-Acyl-sn-glycero-3-phosphocholine + (9Z,12Z,15Z)-Octadecatrienoic acid (R07860, EC 3.1.1.32). Catalysed by phospholipase A1/A2: dqs_3347.

Compounds on the reference map, across all species:
Phosphatidylcholine; (9S,13S,15Z)-12-Oxophyto-10,15-dienoate; (9Z,15Z)-(13S)-12,13-Epoxyoctadeca-9,11,15-trienoic acid; (9S,13S,15Z)-12-Oxo-10,11-dihydrophyto-15-enoate; 13(S)-HPOT; (9Z,12Z,15Z)-Octadecatrienoic acid; (-)-Jasmonic acid; 3-Hexenol; Methyl jasmonate; Stearidonic acid; Traumatic acid; Traumatin; 3-Hexenal; 12-Oxo-9(Z)-dodecenoic acid; 13(S)-HOT; (+)-7-Isojasmonic acid; (+)-7-Isomethyljasmonate; Etherolenic acid; Colnelenic acid; 9(S)-HPOT; 9-Oxononanoic acid; 3,6-Nonadienal; 9,10-EOT; 10-OPDA; 9(S)-HOT; OPC8-CoA; trans-2-Enoyl-OPC8-CoA; 3-Oxo-OPC8-CoA; OPC6-CoA; trans-2-Enoyl-OPC6-CoA; 3-Oxo-OPC6-CoA; OPC4-CoA; trans-2-Enoyl-OPC4-CoA; 3-Oxo-OPC4-CoA; (+)-7-Isojasmonic acid CoA; 2(R)-HPOT; 2(R)-HOT; Heptadecatrienal; Norlinolenic acid; Volicitin; 17-Hydroxylinolenic acid; (3Z)-Hex-3-en-1-yl acetate; 9-Hydroxy-12-oxo-10(E),15(Z)-octadecadienoic acid; 9-Hydroxy-12-oxo-15(Z)-octadecenoic acid
